AGORA2 Leptotrichia goodfellowii DSM 19756: Transport, periplasmatic
Organism: Leptotrichia goodfellowii DSM 19756
222 reactions.
Reactions are grouped by the subsystem they have in other AGORA2 strains.

1. meso-2,6-Diaminoheptanedioate diffusion extracellular to periplasm (26DAP_Mtex)
   meso-2,6-Diaminoheptanedioate [extracellular] ⇌ meso-2,6-Diaminoheptanedioate [periplasm]

2. M-diaminopimelic acid ABC transport, periplasmatic (DAPabcpp)
   meso-2,6-Diaminoheptanedioate [periplasm] + ATP [cytoplasm] + H2O [cytoplasm] → meso-2,6-Diaminoheptanedioate [cytoplasm] + ADP [cytoplasm] + H+ [cytoplasm] + phosphate [cytoplasm]

3. acetaldehyde diffusion extracellular to periplasm (ACALDtex)
   Acetaldehyde [extracellular] ⇌ Acetaldehyde [periplasm]

4. Acetaldehyde Reversible Transport, periplasmatic (ACALDtpp)
   Acetaldehyde [periplasm] ⇌ Acetaldehyde [cytoplasm]

5. N-acetyl-D-glucosamine diffusion extracellular to periplasm (ACGAMtex)
   N-acetyl-D-glucosamine [extracellular] ⇌ N-acetyl-D-glucosamine [periplasm]

6. N-Acetyl-D-glucosamine transport via PEP:Pyr PTS, periplasmatic (ACGAptspp)
   N-acetyl-D-glucosamine [periplasm] + Phosphoenolpyruvate [cytoplasm] → N-acetyl-D-glucosamine 6-phosphate(2-) [cytoplasm] + Pyruvate [cytoplasm]

7. acetate diffusion extracellular to periplasm (ACtex)
   Acetate [extracellular] ⇌ Acetate [periplasm]

8. acetate transporter, periplasmatic (ACtrpp)
   Acetate [periplasm] ⇌ Acetate [cytoplasm]

9. Adenosine diffusion extracellular to periplasm (ADNtex)
   Adenosine [extracellular] ⇌ Adenosine [periplasm]

10. Adenosine Transport Cnt3, periplasmatic (ADNCNT3tcpp)
   Adenosine [periplasm] + H+ [periplasm] ⇌ Adenosine [cytoplasm] + H+ [cytoplasm]

11. L-alanyl-L-aspartate diffusion extracellular to periplasm (ALAASPtex)
   L-alanyl-L-aspartate [extracellular] ⇌ L-alanyl-L-aspartate [periplasm]

12. L-alanyl-L-aspartate transport via ABC system, periplasmatic (ALAASPabcpp)
   L-alanyl-L-aspartate [periplasm] + ATP [cytoplasm] + H2O [cytoplasm] → ADP [cytoplasm] + L-alanyl-L-aspartate [cytoplasm] + H+ [cytoplasm] + phosphate [cytoplasm]

13. L-alanyl-L-glutamine diffusion extracellular to periplasm (ALAGLNtex)
   L-alanyl-L-glutamine [extracellular] ⇌ L-alanyl-L-glutamine [periplasm]

14. L-alanyl-L-glutamine transport via ABC system, periplasmatic (ALAGLNabcpp)
   L-alanyl-L-glutamine [periplasm] + ATP [cytoplasm] + H2O [cytoplasm] → ADP [cytoplasm] + L-alanyl-L-glutamine [cytoplasm] + H+ [cytoplasm] + phosphate [cytoplasm]

15. L-alanyl-L-glutamate diffusion extracellular to periplasm (ALAGLUtex)
   L-alanyl-L-glutamate [extracellular] ⇌ L-alanyl-L-glutamate [periplasm]

16. L-alanyl-L-glutamate transport via ABC system, periplasmatic (ALAGLUabcpp)
   L-alanyl-L-glutamate [periplasm] + ATP [cytoplasm] + H2O [cytoplasm] → ADP [cytoplasm] + L-alanyl-L-glutamate [cytoplasm] + H+ [cytoplasm] + phosphate [cytoplasm]

17. L-alanylglycine diffusion extracellular to periplasm (ALAGLYtex)
   L-alanylglycine [extracellular] ⇌ L-alanylglycine [periplasm]

18. L-alanylglycine transport via ABC system, periplasmatic (ALAGLYabcpp)
   L-alanylglycine [periplasm] + ATP [cytoplasm] + H2O [cytoplasm] → ADP [cytoplasm] + L-alanylglycine [cytoplasm] + H+ [cytoplasm] + phosphate [cytoplasm]

19. L-alanyl-L-histidine diffusion extracellular to periplasm (ALAHIStex)
   L-alanyl-L-histidine [extracellular] ⇌ L-alanyl-L-histidine [periplasm]

20. L-alanyl-L-histidine transport via ABC system, periplasmatic (ALAHISabcpp)
   L-alanyl-L-histidine [periplasm] + ATP [cytoplasm] + H2O [cytoplasm] → ADP [cytoplasm] + L-alanyl-L-histidine [cytoplasm] + H+ [cytoplasm] + phosphate [cytoplasm]

21. L-alanyl-L-leucine diffusion extracellular to periplasm (ALALEUtex)
   L-alanyl-L-leucine [extracellular] ⇌ L-alanyl-L-leucine [periplasm]

22. L-alanyl-L-leucine transport via ABC system, periplasmatic (ALALEUabcpp)
   L-alanyl-L-leucine [periplasm] + ATP [cytoplasm] + H2O [cytoplasm] → ADP [cytoplasm] + L-alanyl-L-leucine [cytoplasm] + H+ [cytoplasm] + phosphate [cytoplasm]

23. L-alanyl-L-threonine diffusion extracellular to periplasm (ALATHRtex)
   L-alanyl-L-threonine [extracellular] ⇌ L-alanyl-L-threonine [periplasm]

24. L-alanyl-L-threonine transport via ABC system, periplasmatic (ALATHRabcpp)
   L-alanyl-L-threonine [periplasm] + ATP [cytoplasm] + H2O [cytoplasm] → ADP [cytoplasm] + L-alanyl-L-threonine [cytoplasm] + H+ [cytoplasm] + phosphate [cytoplasm]

25. L-alanine diffusion extracellular to periplasm (ALA_Ltex)
   L-alanine [extracellular] ⇌ L-alanine [periplasm]

26. L-Alanine Reversible Transport via Proton Symport, periplasmatic (ALAt2rpp)
   L-alanine [periplasm] + H+ [periplasm] ⇌ L-alanine [cytoplasm] + H+ [cytoplasm]

27. Arbutin diffusion extracellular to periplasm (ARBTtex)
   Arbutin [extracellular] ⇌ Arbutin [periplasm]

28. arbutin transport via PEP:Pyr PTS, periplasmatic (ARBTptspp)
   Arbutin [periplasm] + Phosphoenolpyruvate [cytoplasm] → Arbutin 6-phosphate [cytoplasm] + Pyruvate [cytoplasm]

29. L-arginine diffusion extracellular to periplasm (ARG_Ltex)
   L-arginine [extracellular] ⇌ L-arginine [periplasm]

30. L arginine transport in via proton symport, periplasmatic (ARGt2pp)
   L-arginine [periplasm] + H+ [periplasm] → L-arginine [cytoplasm] + H+ [cytoplasm]

31. Y+Lat2 Utilized Transport, periplasmatic (r1667pp)
   L-arginine [periplasm] + Ornithine [cytoplasm] ⇌ L-arginine [cytoplasm] + Ornithine [periplasm]

32. Ornithine diffusion extracellular to periplasm (ORNtex)
   Ornithine [extracellular] ⇌ Ornithine [periplasm]

33. Arsenobetaine diffusion extracellular to periplasm (ARSENBtex)
   Arsenobetaine [extracellular] ⇌ Arsenobetaine [periplasm]

34. arsenobetaine transport in via proton symport, periplasmatic (ARSENBt2pp)
   Arsenobetaine [periplasm] + H+ [periplasm] ⇌ Arsenobetaine [cytoplasm] + H+ [cytoplasm]

35. Biotin diffusion extracellular to periplasm (BTNtex)
   Biotin [extracellular] ⇌ Biotin [periplasm]

36. Biotin transport via ABC system, periplasmatic (BTNabcpp)
   ATP [cytoplasm] + Biotin [periplasm] + H2O [cytoplasm] → ADP [cytoplasm] + Biotin [cytoplasm] + H+ [cytoplasm] + phosphate [cytoplasm]

37. calcium(2+) diffusion extracellular to periplasm (CA2tex), EC 3.6.3.8
   calcium(2+) [extracellular] ⇌ calcium(2+) [periplasm]

38. Calcium transport via proton antiport, irreversible, periplasmatic (CAt4ipp)
   calcium(2+) [periplasm] + H+ [cytoplasm] → calcium(2+) [cytoplasm] + H+ [periplasm]

39. cadmium transport out via ABC system, periplasmatic (CD2abc1pp)
   ATP [cytoplasm] + Cadmium [cytoplasm] + H2O [cytoplasm] → ADP [cytoplasm] + Cadmium [periplasm] + H+ [cytoplasm] + phosphate [cytoplasm]

40. Cadmium diffusion extracellular to periplasm (CD2tex)
   Cadmium [extracellular] ⇌ Cadmium [periplasm]

41. cellobiose diffusion extracellular to periplasm (CELLBtex)
   cellobiose [extracellular] ⇌ cellobiose [periplasm]

42. cellobiose transport via PEPPyr PTS, periplasmatic (CELBptspp)
   cellobiose [periplasm] + Phosphoenolpyruvate [cytoplasm] → 6-Phospho-beta-D-glucosyl-(1,4)-D-glucose [cytoplasm] + Pyruvate [cytoplasm]

43. L-cysteinylglycine diffusion extracellular to periplasm (CGLYtex)
   L-cysteinylglycine [extracellular] ⇌ L-cysteinylglycine [periplasm]

44. L-cysteinylglycine transport via ABC system, periplasmatic (CGLYabcpp)
   ATP [cytoplasm] + L-cysteinylglycine [periplasm] + H2O [cytoplasm] → ADP [cytoplasm] + L-cysteinylglycine [cytoplasm] + H+ [cytoplasm] + phosphate [cytoplasm]

45. Chloride diffusion extracellular to periplasm (CLtex)
   Chloride [extracellular] ⇌ Chloride [periplasm]

46. Major Facilitator(MFS) TCDB:2.A.1.14.6, periplasmatic (r2137pp)
   Chloride [periplasm] ⇌ Chloride [cytoplasm]

47. carbon dioxide diffusion extracellular to periplasm (CO2tex)
   CO2 [extracellular] ⇌ CO2 [periplasm]

48. CO2 Transporter via Diffusion, periplasmatic (CO2tpp)
   CO2 [periplasm] ⇌ CO2 [cytoplasm]

49. Co2+ diffusion extracellular to periplasm (COBALT2tex)
   Co2+ [extracellular] ⇌ Co2+ [periplasm]

50. cobalt transport in/out via permease (no H+), periplasmatic (COBALTt5pp)
   Co2+ [cytoplasm] ⇌ Co2+ [periplasm]

51. chromate transport out via proton antiport, periplasmatic (CRO4t3pp)
   chromate [cytoplasm] + H+ [periplasm] ⇌ chromate [periplasm] + H+ [cytoplasm]

52. chromate diffusion extracellular to periplasm (CRO4tex)
   chromate [extracellular] ⇌ chromate [periplasm]

53. Cu2+ diffusion extracellular to periplasm (CU2tex)
   Cu2+ [extracellular] ⇌ Cu2+ [periplasm]

54. Copper transport via ABC system, periplasmatic (Cuabcpp)
   ATP [cytoplasm] + Cu2+ [periplasm] + H2O [cytoplasm] → ADP [cytoplasm] + Cu2+ [cytoplasm] + H+ [cytoplasm] + phosphate [cytoplasm]

55. Copper export via ATPase, periplasmatic (Cut1pp)
   ATP [cytoplasm] + Cu2+ [cytoplasm] + H2O [cytoplasm] → ADP [cytoplasm] + Cu2+ [periplasm] + H+ [cytoplasm] + phosphate [cytoplasm]

56. laurate diffusion extracellular to periplasm (DDCAtex)
   laurate [extracellular] ⇌ laurate [periplasm]

57. Fatty acid (dodecanoate) transport via facilitated irreversible diffusion, periplasmatic (DDCAtpp)
   laurate [periplasm] ⇌ laurate [cytoplasm]

58. ethanol diffusion extracellular to periplasm (ETOHtex)
   Ethanol [extracellular] ⇌ Ethanol [periplasm]

59. ethanol reversible transport via proton symport, periplasmatic (ETOHt2rpp)
   Ethanol [periplasm] + H+ [periplasm] ⇌ Ethanol [cytoplasm] + H+ [cytoplasm]

60. Fe2+ diffusion extracellular to periplasm (FE2tex)
   Fe2+ [extracellular] ⇌ Fe2+ [periplasm]

61. iron (II) transport via ABC system, periplasmatic (FE2abcpp)
   ATP [cytoplasm] + Fe2+ [periplasm] + H2O [cytoplasm] → ADP [cytoplasm] + Fe2+ [cytoplasm] + H+ [cytoplasm] + phosphate [cytoplasm]

62. Fe3+ diffusion extracellular to periplasm (FE3tex)
   Fe3+ [extracellular] ⇌ Fe3+ [periplasm]

63. iron (III) transport via ABC system, periplasmatic (FE3abcpp), EC 3.6.3.30
   ATP [cytoplasm] + Fe3+ [periplasm] + H2O [cytoplasm] → ADP [cytoplasm] + Fe3+ [cytoplasm] + H+ [cytoplasm] + phosphate [cytoplasm]

64. iron III transport, periplasmatic (FE3t4pp)
   Fe3+ [periplasm] → Fe3+ [cytoplasm]

65. Folate diffusion extracellular to periplasm (FOLtex)
   Folate [extracellular] ⇌ Folate [periplasm]

66. FOLt, periplasmatic (FOLtpp)
   Folate [periplasm] + H+ [periplasm] ⇌ Folate [cytoplasm] + H+ [cytoplasm]

67. Formate diffusion extracellular to periplasm (FORtex)
   Formate [extracellular] ⇌ Formate [periplasm]

68. formate transport via diffusion, periplasmatic (FORtpp)
   Formate [periplasm] ⇌ Formate [cytoplasm]

69. D-Fructose diffusion extracellular to periplasm (FRUtex)
   D-Fructose [extracellular] ⇌ D-Fructose [periplasm]

70. D-fructose transport via PEP:Pyr PTS, periplasmatic (FRUptspp)
   D-Fructose [periplasm] + Phosphoenolpyruvate [cytoplasm] → D-Fructose 1-phosphate [cytoplasm] + Pyruvate [cytoplasm]

71. Fumarate diffusion extracellular to periplasm (FUMtex)
   Fumarate [extracellular] ⇌ Fumarate [periplasm]

72. fumarate irreversible transport via symport, periplasmatic (FUMt2pp)
   Fumarate [periplasm] + H+ [periplasm] → Fumarate [cytoplasm] + H+ [cytoplasm]

73. galactitol diffusion extracellular to periplasm (GALTtex)
   galactitol [extracellular] ⇌ galactitol [periplasm]

74. Galactitol transport via PEP:Pyr PTS, periplasmatic (GALTptspp)
   galactitol [periplasm] + Phosphoenolpyruvate [cytoplasm] → Galactitol 1-phosphate [cytoplasm] + Pyruvate [cytoplasm]

75. D-Galactose diffusion extracellular to periplasm (GALtex)
   D-Galactose [extracellular] ⇌ D-Galactose [periplasm]

76. D-galactose transport via ABC system, periplasmatic (GALabcpp), EC 3.6.3.17
   ATP [cytoplasm] + D-Galactose [periplasm] + H2O [cytoplasm] → ADP [cytoplasm] + D-Galactose [cytoplasm] + H+ [cytoplasm] + phosphate [cytoplasm]

77. D-Glucosamine diffusion extracellular to periplasm (GAMtex)
   D-Glucosamine [extracellular] ⇌ D-Glucosamine [periplasm]

78. D-glucosamine transport via PEP:Pyr PTS, periplasmatic (GAMptspp)
   D-Glucosamine [periplasm] + Phosphoenolpyruvate [cytoplasm] → D-Glucosamine 6-phosphate [cytoplasm] + Pyruvate [cytoplasm]

79. D-glucose diffusion extracellular to periplasm (GLC_Dtex)
   D-glucose [extracellular] ⇌ D-glucose [periplasm]

80. D-glucose transport via ABC system, periplasmatic (GLCabcpp), EC 3.6.3.17
   ATP [cytoplasm] + D-glucose [periplasm] + H2O [cytoplasm] → ADP [cytoplasm] + D-glucose [cytoplasm] + H+ [cytoplasm] + phosphate [cytoplasm]

81. D-glucose transport via PEP:Pyr PTS, periplasmatic (GLCptspp)
   D-glucose [periplasm] + Phosphoenolpyruvate [cytoplasm] → D-Glucose 6-phosphate [cytoplasm] + Pyruvate [cytoplasm]

82. L-glutamate diffusion extracellular to periplasm (GLU_Ltex)
   L-glutamate [extracellular] ⇌ L-glutamate [periplasm]

83. L-glutamate transport via proton symport, reversible, periplasmatic (GLUt2rpp)
   L-glutamate [periplasm] + H+ [periplasm] ⇌ L-glutamate [cytoplasm] + H+ [cytoplasm]

84. Major Facilitator (Mfs) Tcdb:2.A.18.6.3, periplasmatic (r1144pp)
   L-glutamate [periplasm] + Sodium [periplasm] → L-glutamate [cytoplasm] + Sodium [cytoplasm]

85. Glycyl-L-asparagine diffusion extracellular to periplasm (GLYASNtex)
   Glycyl-L-asparagine [extracellular] ⇌ Glycyl-L-asparagine [periplasm]

86. Glycyl-L-asparagine transport via ABC system, periplasmatic (GLYASNabcpp)
   ATP [cytoplasm] + Glycyl-L-asparagine [periplasm] + H2O [cytoplasm] → ADP [cytoplasm] + Glycyl-L-asparagine [cytoplasm] + H+ [cytoplasm] + phosphate [cytoplasm]

87. Glycyl-L-aspartate diffusion extracellular to periplasm (GLYASPtex)
   Glycyl-L-aspartate [extracellular] ⇌ Glycyl-L-aspartate [periplasm]

88. Glycyl-L-aspartate transport via ABC system, periplasmatic (GLYASPabcpp)
   ATP [cytoplasm] + Glycyl-L-aspartate [periplasm] + H2O [cytoplasm] → ADP [cytoplasm] + Glycyl-L-aspartate [cytoplasm] + H+ [cytoplasm] + phosphate [cytoplasm]

89. glycine betaine diffusion extracellular to periplasm (GLYBtex)
   glycine betaine [extracellular] ⇌ glycine betaine [periplasm]

90. Glycine betaine transport via ABC system, periplasmatic (GLYBabcpp)
   ATP [cytoplasm] + glycine betaine [periplasm] + H2O [cytoplasm] → ADP [cytoplasm] + glycine betaine [cytoplasm] + H+ [cytoplasm] + phosphate [cytoplasm]

91. Glycine betaine transport via proton symport, reversible, periplasmatic (GLYBt2rpp)
   glycine betaine [periplasm] + H+ [periplasm] ⇌ glycine betaine [cytoplasm] + H+ [cytoplasm]

92. Glycerol 3-phosphate diffusion extracellular to periplasm (GLYC3Ptex)
   Glycerol 3-phosphate [extracellular] ⇌ Glycerol 3-phosphate [periplasm]

93. sn-Glycerol 3-phosphate transport via ABC system, periplasmatic (GLYC3Pabcpp), EC 3.6.3.20
   ATP [cytoplasm] + Glycerol 3-phosphate [periplasm] + H2O [cytoplasm] → ADP [cytoplasm] + Glycerol 3-phosphate [cytoplasm] + H+ [cytoplasm] + phosphate [cytoplasm]

94. Gly-Cys diffusion extracellular to periplasm (GLYCYStex)
   Gly-Cys [extracellular] ⇌ Gly-Cys [periplasm]

95. Gly-Cys ABC transporter, periplasmatic (GLYCYSabcpp)
   ATP [cytoplasm] + Gly-Cys [periplasm] + H2O [cytoplasm] → ADP [cytoplasm] + Gly-Cys [cytoplasm] + H+ [cytoplasm] + phosphate [cytoplasm]

96. Glycyl-L-glutamine diffusion extracellular to periplasm (GLYGLNtex)
   Glycyl-L-glutamine [extracellular] ⇌ Glycyl-L-glutamine [periplasm]

97. Glycyl-L-glutamine transport via ABC system, periplasmatic (GLYGLNabcpp)
   ATP [cytoplasm] + Glycyl-L-glutamine [periplasm] + H2O [cytoplasm] → ADP [cytoplasm] + Glycyl-L-glutamine [cytoplasm] + H+ [cytoplasm] + phosphate [cytoplasm]

98. Glycyl-L-glutamate diffusion extracellular to periplasm (GLYGLUtex)
   Glycyl-L-glutamate [extracellular] ⇌ Glycyl-L-glutamate [periplasm]

99. Glycyl-L-glutamate transport via ABC system, periplasmatic (GLYGLUabcpp)
   ATP [cytoplasm] + Glycyl-L-glutamate [periplasm] + H2O [cytoplasm] → ADP [cytoplasm] + Glycyl-L-glutamate [cytoplasm] + H+ [cytoplasm] + phosphate [cytoplasm]

100. Glycylleucine diffusion extracellular to periplasm (GLYLEUtex)
   Glycylleucine [extracellular] ⇌ Glycylleucine [periplasm]

101. Transport of Glycylleucine by the Apical Pept1 Amino Acid Transporters, periplasmatic (GLYLEUPEPT1tcpp)
   Glycylleucine [periplasm] + H+ [periplasm] → Glycylleucine [cytoplasm] + H+ [cytoplasm]

102. Glycyl-L-methionine diffusion extracellular to periplasm (GLYMETtex)
   Glycyl-L-methionine [extracellular] ⇌ Glycyl-L-methionine [periplasm]

103. Glycyl-L-methionine transport via ABC system, periplasmatic (GLYMETabcpp)
   ATP [cytoplasm] + Glycyl-L-methionine [periplasm] + H2O [cytoplasm] → ADP [cytoplasm] + Glycyl-L-methionine [cytoplasm] + H+ [cytoplasm] + phosphate [cytoplasm]

104. Glycylphenylalanine diffusion extracellular to periplasm (GLYPHEtex)
   Glycylphenylalanine [extracellular] ⇌ Glycylphenylalanine [periplasm]

105. Glycyl-L-phenylalanine transport via ABC system, periplasmatic (GLYPHEabcpp)
   ATP [cytoplasm] + Glycylphenylalanine [periplasm] + H2O [cytoplasm] → ADP [cytoplasm] + Glycylphenylalanine [cytoplasm] + H+ [cytoplasm] + phosphate [cytoplasm]

106. Glycylproline diffusion extracellular to periplasm (GLYPROtex)
   Glycylproline [extracellular] ⇌ Glycylproline [periplasm]

107. Glycyl-L-proline transport via ABC system, periplasmatic (GLYPROabcpp)
   ATP [cytoplasm] + Glycylproline [periplasm] + H2O [cytoplasm] → ADP [cytoplasm] + Glycylproline [cytoplasm] + H+ [cytoplasm] + phosphate [cytoplasm]

108. Glycyl-L-tyrosine diffusion extracellular to periplasm (GLYTYRtex)
   Glycyl-L-tyrosine [extracellular] ⇌ Glycyl-L-tyrosine [periplasm]

109. Glycyl-L-tyrosine transport via ABC system, periplasmatic (GLYTYRabcpp)
   ATP [cytoplasm] + Glycyl-L-tyrosine [periplasm] + H2O [cytoplasm] → ADP [cytoplasm] + Glycyl-L-tyrosine [cytoplasm] + H+ [cytoplasm] + phosphate [cytoplasm]

110. Glycine diffusion extracellular to periplasm (GLYtex)
   Glycine [extracellular] ⇌ Glycine [periplasm]

111. glycine reversible transport via sodium symport, periplasmatic (GLYt4rpp)
   Glycine [periplasm] + Sodium [periplasm] ⇌ Glycine [cytoplasm] + Sodium [cytoplasm]

112. Water diffusion extracellular to periplasm (H2Otex)
   H2O [extracellular] ⇌ H2O [periplasm]

113. H2O Transport via Diffusion, periplasmatic (H2Otpp)
   H2O [periplasm] ⇌ H2O [cytoplasm]

114. Mercury (Hg+2) ABC transporter, periplasmatic (HG2abcpp)
   ATP [cytoplasm] + H2O [cytoplasm] + Hg2+ [cytoplasm] → ADP [cytoplasm] + H+ [cytoplasm] + Hg2+ [periplasm] + phosphate [cytoplasm]

115. Hg2+ diffusion extracellular to periplasm (HG2tex)
   Hg2+ [extracellular] ⇌ Hg2+ [periplasm]

116. L-histidine diffusion extracellular to periplasm (HIS_Ltex)
   L-histidine [extracellular] ⇌ L-histidine [periplasm]

117. L-histidine reversible transport via proton symport, periplasmatic (HISt2rpp)
   H+ [periplasm] + L-histidine [periplasm] ⇌ H+ [cytoplasm] + L-histidine [cytoplasm]

118. proton diffusion extracellular to periplasm (Htex)
   H+ [extracellular] ⇌ H+ [periplasm]

119. L-isoleucine diffusion extracellular to periplasm (ILE_Ltex)
   L-isoleucine [extracellular] ⇌ L-isoleucine [periplasm]

120. L-isoleucine transport via ABC system, periplasmatic (ILEabcpp)
   ATP [cytoplasm] + H2O [cytoplasm] + L-isoleucine [periplasm] → ADP [cytoplasm] + H+ [cytoplasm] + L-isoleucine [cytoplasm] + phosphate [cytoplasm]

121. L-isoleucine reversible transport via proton symport, periplasmatic (ILEt2rpp)
   H+ [periplasm] + L-isoleucine [periplasm] ⇌ H+ [cytoplasm] + L-isoleucine [cytoplasm]

122. potassium diffusion extracellular to periplasm (Ktex)
   potassium [extracellular] ⇌ potassium [periplasm]

123. potassium transport via uniport reversible (facilitated diffusion), periplasmatic (Kt1rpp)
   potassium [periplasm] ⇌ potassium [cytoplasm]

124. potassium proton antiporter irreversible, periplasmatic (Kt3pp)
   H+ [periplasm] + potassium [cytoplasm] → H+ [cytoplasm] + potassium [periplasm]

125. D-lactate diffusion extracellular to periplasm (LAC_Dtex)
   D-lactate [extracellular] ⇌ D-lactate [periplasm]

126. D-Lactate Transport via Proton Symport, periplasmatic (D_LACt2pp)
   H+ [periplasm] + D-lactate [periplasm] ⇌ H+ [cytoplasm] + D-lactate [cytoplasm]

127. L-lactate diffusion extracellular to periplasm (LAC_Ltex)
   L-lactate [extracellular] ⇌ L-lactate [periplasm]

128. L-Lactate Reversible Transport via Proton Symport, periplasmatic (L_LACt2rpp)
   H+ [periplasm] + L-lactate [periplasm] ⇌ H+ [cytoplasm] + L-lactate [cytoplasm]

129. Lactose diffusion extracellular to periplasm (LCTStex)
   Lactose [extracellular] ⇌ Lactose [periplasm]

130. lactose transport via ABC system (import), periplasmatic (LCTSabcpp)
   ATP [cytoplasm] + H2O [cytoplasm] + Lactose [periplasm] → ADP [cytoplasm] + H+ [cytoplasm] + Lactose [cytoplasm] + phosphate [cytoplasm]

131. L-leucine diffusion extracellular to periplasm (LEU_Ltex)
   L-leucine [extracellular] ⇌ L-leucine [periplasm]

132. L-leucine transport via ABC system, periplasmatic (LEUabcpp)
   ATP [cytoplasm] + H2O [cytoplasm] + L-leucine [periplasm] → ADP [cytoplasm] + H+ [cytoplasm] + L-leucine [cytoplasm] + phosphate [cytoplasm]

133. L-leucine reversible transport via proton symport, periplasmatic (LEUt2rpp)
   H+ [periplasm] + L-leucine [periplasm] ⇌ H+ [cytoplasm] + L-leucine [cytoplasm]

134. Maltohexaose diffusion extracellular to periplasm (MALTHXtex)
   Maltohexaose [extracellular] ⇌ Maltohexaose [periplasm]

135. maltohexaose transport via ABC system, periplasmatic (MALTHXabcpp)
   ATP [cytoplasm] + H2O [cytoplasm] + Maltohexaose [periplasm] → ADP [cytoplasm] + H+ [cytoplasm] + Maltohexaose [cytoplasm] + phosphate [cytoplasm]

136. maltotriose diffusion extracellular to periplasm (MALTTRtex)
   maltotriose [extracellular] ⇌ maltotriose [periplasm]

137. Maltotriose transport via ABC system, periplasmatic (MALTTRabcpp), EC 3.6.3
   ATP [cytoplasm] + H2O [cytoplasm] + maltotriose [periplasm] → ADP [cytoplasm] + H+ [cytoplasm] + maltotriose [cytoplasm] + phosphate [cytoplasm]

138. Maltose diffusion extracellular to periplasm (MALTtex)
   Maltose [extracellular] ⇌ Maltose [periplasm]

139. maltose transport via ABC system, periplasmatic (MALTabcpp), EC 3.6.3.19
   ATP [cytoplasm] + H2O [cytoplasm] + Maltose [periplasm] → ADP [cytoplasm] + H+ [cytoplasm] + Maltose [cytoplasm] + phosphate [cytoplasm]

140. maltose transport via PEP:Pyr PTS, periplasmatic (MALTptspp)
   Maltose [periplasm] + Phosphoenolpyruvate [cytoplasm] → Maltose 6-phosphate [cytoplasm] + Pyruvate [cytoplasm]

141. D-Mannose diffusion extracellular to periplasm (MANtex)
   D-Mannose [extracellular] ⇌ D-Mannose [periplasm]

142. mannose transport via ABC transporter, periplasmatic (MANabcpp)
   ATP [cytoplasm] + H2O [cytoplasm] + D-Mannose [periplasm] → ADP [cytoplasm] + H+ [cytoplasm] + D-Mannose [cytoplasm] + phosphate [cytoplasm]

143. D-mannose transport via PEP:Pyr PTS, periplasmatic (MANptspp)
   D-Mannose [periplasm] + Phosphoenolpyruvate [cytoplasm] → D-Mannose 6-phosphate [cytoplasm] + Pyruvate [cytoplasm]

144. L-methionyl-L-alanine diffusion extracellular to periplasm (METALAtex)
   L-methionyl-L-alanine [extracellular] ⇌ L-methionyl-L-alanine [periplasm]

145. L-methionyl-L-alanine transport via ABC system, periplasmatic (METALAabcpp)
   ATP [cytoplasm] + H2O [cytoplasm] + L-methionyl-L-alanine [periplasm] → ADP [cytoplasm] + H+ [cytoplasm] + L-methionyl-L-alanine [cytoplasm] + phosphate [cytoplasm]

146. L-methionine-R-sulfoxide diffusion extracellular to periplasm (METSOX_R_Ltex)
   L-methionine-R-sulfoxide [extracellular] ⇌ L-methionine-R-sulfoxide [periplasm]

147. L-methionine R-oxide transport via ABC system, periplasmatic (METSOX2abcpp)
   ATP [cytoplasm] + H2O [cytoplasm] + L-methionine-R-sulfoxide [periplasm] → ADP [cytoplasm] + H+ [cytoplasm] + L-methionine-R-sulfoxide [cytoplasm] + phosphate [cytoplasm]

148. L-Methionine Sulfoxide diffusion extracellular to periplasm (METSOX_S_Ltex)
   L-Methionine Sulfoxide [extracellular] ⇌ L-Methionine Sulfoxide [periplasm]

149. L-methionine S-oxide transport via ABC system, periplasmatic (METSOX1abcpp)
   ATP [cytoplasm] + H2O [cytoplasm] + L-Methionine Sulfoxide [periplasm] → ADP [cytoplasm] + H+ [cytoplasm] + L-Methionine Sulfoxide [cytoplasm] + phosphate [cytoplasm]

150. D-Methionine diffusion extracellular to periplasm (MET_Dtex)
   D-Methionine [extracellular] ⇌ D-Methionine [periplasm]

151. D-methionine transport via ABC system, periplasmatic (METDabcpp)
   ATP [cytoplasm] + H2O [cytoplasm] + D-Methionine [periplasm] → ADP [cytoplasm] + H+ [cytoplasm] + D-Methionine [cytoplasm] + phosphate [cytoplasm]

152. L-methionine diffusion extracellular to periplasm (MET_Ltex)
   L-methionine [extracellular] ⇌ L-methionine [periplasm]

153. L-methionine transport via ABC system, periplasmatic (METabcpp)
   ATP [cytoplasm] + H2O [cytoplasm] + L-methionine [periplasm] → ADP [cytoplasm] + H+ [cytoplasm] + L-methionine [cytoplasm] + phosphate [cytoplasm]

154. magnesium diffusion extracellular to periplasm (MG2tex)
   magnesium [extracellular] ⇌ magnesium [periplasm]

155. magnesium transport via ABC system, periplasmatic (MG2abcpp)
   ATP [cytoplasm] + H2O [cytoplasm] + magnesium [periplasm] → ADP [cytoplasm] + H+ [cytoplasm] + magnesium [cytoplasm] + phosphate [cytoplasm]

156. Mn2+ diffusion extracellular to periplasm (MN2tex)
   Mn2+ [extracellular] ⇌ Mn2+ [periplasm]

157. manganese transport via ABC system, periplasmatic (MNabcpp)
   ATP [cytoplasm] + H2O [cytoplasm] + Mn2+ [periplasm] → ADP [cytoplasm] + H+ [cytoplasm] + Mn2+ [cytoplasm] + phosphate [cytoplasm]

158. D-Mannitol diffusion extracellular to periplasm (MNLtex)
   D-Mannitol [extracellular] ⇌ D-Mannitol [periplasm]

159. mannitol transport via PEP:Pyr PTS, periplasmatic (MNLptspp)
   D-Mannitol [periplasm] + Phosphoenolpyruvate [cytoplasm] → D-Mannitol 1-phosphate [cytoplasm] + Pyruvate [cytoplasm]

160. Menaquinone 7 diffusion extracellular to periplasm (MQN7tex)
   Menaquinone 7 [extracellular] ⇌ Menaquinone 7 [periplasm]

161. Menaquinone secretion (menaquinone 7), periplasmatic (MK7tepp)
   Menaquinone 7 [periplasm] → Menaquinone 7 [cytoplasm]

162. Sodium diffusion extracellular to periplasm (NA1tex)
   Sodium [extracellular] ⇌ Sodium [periplasm]

163. Nicotinic acid transport by proton symport reversible, periplasmatic (NACt2rpp)
   H+ [cytoplasm] + Nicotinate [cytoplasm] ⇌ H+ [periplasm] + Nicotinate [periplasm]

164. Nicotinate diffusion extracellular to periplasm (NACtex)
   Nicotinate [extracellular] ⇌ Nicotinate [periplasm]

165. Sodium Proton Antiporter (H:Na Is 1:1), periplasmatic (NAt3_1pp)
   H+ [periplasm] + Sodium [cytoplasm] ⇌ H+ [cytoplasm] + Sodium [periplasm]

166. Transport of Ammonium ion, periplasmatic (NH4tbpp)
   Ammonium [periplasm] ⇌ Ammonium [cytoplasm]

167. Ammonium diffusion extracellular to periplasm (NH4tex)
   Ammonium [extracellular] ⇌ Ammonium [periplasm]

168. O2 transport in via diffusion, periplasmatic (O2t5ipp)
   O2 [periplasm] → O2 [cytoplasm]

169. O2 diffusion extracellular to periplasm (O2tex)
   O2 [extracellular] ⇌ O2 [periplasm]

170. octadecanoate (n-C18:0) diffusion extracellular to periplasm (OCDCAtex)
   octadecanoate (n-C18:0) [extracellular] ⇌ octadecanoate (n-C18:0) [periplasm]

171. Octadecanoate transport via proton symport, periplasmatic (OCDCAt2pp)
   H+ [periplasm] + octadecanoate (n-C18:0) [periplasm] → H+ [cytoplasm] + octadecanoate (n-C18:0) [cytoplasm]

172. Lead diffusion extracellular to periplasm (PBtex)
   Lead [extracellular] ⇌ Lead [periplasm]

173. Lead (Pb+2) ABC transporter, periplasmatic (PBtpp)
   ATP [cytoplasm] + H2O [cytoplasm] + Lead [cytoplasm] → ADP [cytoplasm] + H+ [cytoplasm] + Lead [periplasm] + phosphate [cytoplasm]

174. Protoheme diffusion extracellular to periplasm (PHEMEtex)
   Protoheme [extracellular] ⇌ Protoheme [periplasm]

175. Heme transport via ABC system, periplasmatic (HEMEtipp)
   ATP [cytoplasm] + H2O [cytoplasm] + Protoheme [periplasm] → ADP [cytoplasm] + H+ [cytoplasm] + Protoheme [cytoplasm] + phosphate [cytoplasm]

176. L-phenylalanine diffusion extracellular to periplasm (PHE_Ltex)
   L-phenylalanine [extracellular] ⇌ L-phenylalanine [periplasm]

177. L-phenylalanine reversible transport via proton symport, periplasmatic (PHEt2rpp)
   H+ [periplasm] + L-phenylalanine [periplasm] ⇌ H+ [cytoplasm] + L-phenylalanine [cytoplasm]

178. phosphate transport via ABC system, periplasmatic (PIabcpp)
   ATP [cytoplasm] + H2O [cytoplasm] + phosphate [periplasm] → ADP [cytoplasm] + H+ [cytoplasm] + 2 phosphate [cytoplasm]

179. hydrogenphosphate diffusion extracellular to periplasm (PItex)
   phosphate [extracellular] ⇌ phosphate [periplasm]

180. (R)-Pantothenate diffusion extracellular to periplasm (PNTO_Rtex)
   (R)-Pantothenate [extracellular] ⇌ (R)-Pantothenate [periplasm]

181. Pantothenate transport via ECF transporter, periplasmatic (PNTOabcpp)
   ATP [cytoplasm] + H2O [cytoplasm] + (R)-Pantothenate [periplasm] → ADP [cytoplasm] + H+ [cytoplasm] + phosphate [cytoplasm] + (R)-Pantothenate [cytoplasm]

182. L-proline diffusion extracellular to periplasm (PRO_Ltex)
   L-proline [extracellular] ⇌ L-proline [periplasm]

183. L-proline transport via ABC system, periplasmatic (PROabcpp)
   ATP [cytoplasm] + H2O [cytoplasm] + L-proline [periplasm] → ADP [cytoplasm] + H+ [cytoplasm] + phosphate [cytoplasm] + L-proline [cytoplasm]

184. Putrescine diffusion extracellular to periplasm (PTRCtex)
   Putrescine [extracellular] ⇌ Putrescine [periplasm]

185. Putrescine-ABC transport, periplasmatic (PTRCabcpp), EC 3.6.3.31
   ATP [cytoplasm] + H2O [cytoplasm] + Putrescine [periplasm] → ADP [cytoplasm] + H+ [cytoplasm] + phosphate [cytoplasm] + Putrescine [cytoplasm]

186. Riboflavin diffusion extracellular to periplasm (RIBFLVtex)
   Riboflavin [extracellular] ⇌ Riboflavin [periplasm]

187. riboflavin transport in via proton symport reversible, periplasmatic (RIBFLVt2rpp)
   H+ [periplasm] + Riboflavin [periplasm] ⇌ H+ [cytoplasm] + Riboflavin [cytoplasm]

188. Salicin diffusion extracellular to periplasm (SALCNtex)
   Salicin [extracellular] ⇌ Salicin [periplasm]

189. salicin transport via PEP:Pyr PTS, periplasmatic (SALCptspp)
   Phosphoenolpyruvate [cytoplasm] + Salicin [periplasm] → Pyruvate [cytoplasm] + Salicin 6-phosphate [cytoplasm]

190. D-glucitol diffusion extracellular to periplasm (SBT_Dtex)
   D-glucitol [extracellular] ⇌ D-glucitol [periplasm]

191. D sorbitol transport via PEPPyr PTS, periplasmatic (SBTptspp)
   Phosphoenolpyruvate [cytoplasm] + D-glucitol [periplasm] → Pyruvate [cytoplasm] + D-Sorbitol 6-phosphate [cytoplasm]

192. L-serine diffusion extracellular to periplasm (SER_Ltex)
   L-serine [extracellular] ⇌ L-serine [periplasm]

193. L-serine reversible transport via proton symport, periplasmatic (SERt2rpp)
   H+ [periplasm] + L-serine [periplasm] ⇌ H+ [cytoplasm] + L-serine [cytoplasm]

194. Siroheme diffusion extracellular to periplasm (SHEMEtex)
   Siroheme [extracellular] ⇌ Siroheme [periplasm]

195. Siroheme transport via ABC system, periplasmatic (SHEMEabcpp)
   ATP [cytoplasm] + H2O [cytoplasm] + Siroheme [periplasm] → ADP [cytoplasm] + H+ [cytoplasm] + phosphate [cytoplasm] + Siroheme [cytoplasm]

196. sulfate diffusion extracellular to periplasm (SO4tex)
   sulfate [extracellular] ⇌ sulfate [periplasm]

197. sulfate transport in via proton symport, periplasmatic (SO4t2pp)
   H+ [periplasm] + sulfate [periplasm] ⇌ H+ [cytoplasm] + sulfate [cytoplasm]

198. Spermidine diffusion extracellular to periplasm (SPMDtex)
   Spermidine [extracellular] ⇌ Spermidine [periplasm]

199. spermidine transport via ABC system, periplasmatic (SPMDabcpp), EC 3.6.3.31
   ATP [cytoplasm] + H2O [cytoplasm] + Spermidine [periplasm] → ADP [cytoplasm] + H+ [cytoplasm] + phosphate [cytoplasm] + Spermidine [cytoplasm]

200. Succinate diffusion extracellular to periplasm (SUCCtex)
   Succinate [extracellular] ⇌ Succinate [periplasm]

201. succinate transport via proton symport, periplasmatic (SUCCt2rpp)
   H+ [periplasm] + Succinate [periplasm] ⇌ H+ [cytoplasm] + Succinate [cytoplasm]

202. Sucrose diffusion extracellular to periplasm (SUCRtex)
   Sucrose [extracellular] ⇌ Sucrose [periplasm]

203. sucrose transport via PEP:Pyr PTS, periplasmatic (SUCptspp)
   Phosphoenolpyruvate [cytoplasm] + Sucrose [periplasm] → Pyruvate [cytoplasm] + Sucrose 6-phosphate [cytoplasm]

204. Thiamin diffusion extracellular to periplasm (THMtex)
   Thiamin [extracellular] ⇌ Thiamin [periplasm]

205. Thiamine Transport in via Proton Antiport, periplasmatic (THMt3pp)
   H+ [cytoplasm] + Thiamin [periplasm] ⇌ H+ [periplasm] + Thiamin [cytoplasm]

206. Trehalose diffusion extracellular to periplasm (TREtex)
   Trehalose [extracellular] ⇌ Trehalose [periplasm]

207. trehalose transport via PEP:Pyr PTS, periplasmatic (TREptspp), EC 2.7.1.69
   Phosphoenolpyruvate [cytoplasm] + Trehalose [periplasm] → Pyruvate [cytoplasm] + alpha,alpha-Trehalose 6-phosphate [cytoplasm]

208. L-tryptophan diffusion extracellular to periplasm (TRP_Ltex)
   L-tryptophan [extracellular] ⇌ L-tryptophan [periplasm]

209. L-tryptophan reversible transport via proton symport, periplasmatic (TRPt2rpp)
   H+ [periplasm] + L-tryptophan [periplasm] ⇌ H+ [cytoplasm] + L-tryptophan [cytoplasm]

210. L-tyrosine diffusion extracellular to periplasm (TYR_Ltex)
   L-tyrosine [extracellular] ⇌ L-tyrosine [periplasm]

211. L-tyrosine reversible transport via proton symport, periplasmatic (TYRt2rpp)
   H+ [periplasm] + L-tyrosine [periplasm] ⇌ H+ [cytoplasm] + L-tyrosine [cytoplasm]

212. uracil diffusion extracellular to periplasm (URAtex)
   uracil [extracellular] ⇌ uracil [periplasm]

213. uracil transport in via proton symport, periplasmatic (URAt2pp)
   H+ [periplasm] + uracil [periplasm] → H+ [cytoplasm] + uracil [cytoplasm]

214. L-valine diffusion extracellular to periplasm (VAL_Ltex)
   L-valine [extracellular] ⇌ L-valine [periplasm]

215. L-valine transport via ABC system, periplasmatic (VALabcpp)
   ATP [cytoplasm] + H2O [cytoplasm] + L-valine [periplasm] → ADP [cytoplasm] + H+ [cytoplasm] + phosphate [cytoplasm] + L-valine [cytoplasm]

216. L-valine reversible transport via proton symport, periplasmatic (VALt2rpp)
   H+ [periplasm] + L-valine [periplasm] ⇌ H+ [cytoplasm] + L-valine [cytoplasm]

217. Xanthine diffusion extracellular to periplasm (XANtex)
   Xanthine [extracellular] ⇌ Xanthine [periplasm]

218. xanthine transport in via proton symport, periplasmatic (XANt2pp)
   H+ [periplasm] + Xanthine [periplasm] → H+ [cytoplasm] + Xanthine [cytoplasm]

219. aldehydo-D-xylose diffusion extracellular to periplasm (XYL_Dtex)
   aldehydo-D-xylose [extracellular] ⇌ aldehydo-D-xylose [periplasm]

220. D-xylose transport via ABC system, periplasmatic (XYLabcpp)
   ATP [cytoplasm] + H2O [cytoplasm] + aldehydo-D-xylose [periplasm] → ADP [cytoplasm] + H+ [cytoplasm] + phosphate [cytoplasm] + aldehydo-D-xylose [cytoplasm]

221. Zinc diffusion extracellular to periplasm (ZN2tex)
   Zinc [extracellular] ⇌ Zinc [periplasm]

222. zinc transport via ABC system, periplasmatic (ZNabcpp), EC 3.6.3.5
   ATP [cytoplasm] + H2O [cytoplasm] + Zinc [periplasm] → ADP [cytoplasm] + H+ [cytoplasm] + phosphate [cytoplasm] + Zinc [cytoplasm]